2-Oxocarboxylic acid metabolism - Pseudidiomarina andamanensis
KEGG pathway panm01210
Organism: Pseudidiomarina andamanensis (Prokaryotes > Bacteria > other Gammaproteobacteria > Pseudidiomarina)
Projected from a reference pathway through KEGG orthologs, so not all of it need apply to this organism.
Only part of this genome's gene assignments is listed here.
Class: Pathway map

Citrate cycle, first carbon oxidation, oxaloacetate => 2-oxoglutarate (module M00010, complete in this genome)
1) Oxaloacetate + Acetyl-CoA => Citrate. Reaction R00351.
2) Citrate => Isocitrate. Citrate <=> cis-Aconitate + H2O (R01325, EC 4.2.1.3). Catalysed by aconitate hydratase 2 / 2-methylisocitrate dehydratase: acnB (D3795_10900); aconitate hydratase A / 2-methylisocitrate dehydratase: acnA (D3795_04360). Then: Isocitrate <=> cis-Aconitate + H2O (R01900, EC 4.2.1.3). Catalysed by aconitate hydratase 2 / 2-methylisocitrate dehydratase: acnB; aconitate hydratase A / 2-methylisocitrate dehydratase: acnA. Alternatively: Citrate <=> Isocitrate (R01324, EC 4.2.1.3). Catalysed by aconitate hydratase 2 / 2-methylisocitrate dehydratase: acnB; aconitate hydratase A / 2-methylisocitrate dehydratase: acnA.
3) Isocitrate => 2-Oxoglutarate. Isocitrate + NAD+ <=> 2-Oxoglutarate + CO2 + NADH + H+ (R00709, EC 1.1.1.41). Catalysed by isocitrate dehydrogenase (NAD+): D3795_02185.

Further reactions
* N-Acetyl-L-glutamate => N-Acetyl-L-glutamate 5-phosphate. ATP + N-Acetyl-L-glutamate <=> ADP + N-Acetyl-L-glutamate 5-phosphate (R02649, EC 2.7.2.8). Catalysed by acetylglutamate kinase: argB (D3795_08025).
* N-Acetyl-L-glutamate 5-phosphate => N-Acetyl-L-glutamate 5-semialdehyde. N-Acetyl-L-glutamate 5-semialdehyde + Orthophosphate + NADP+ <=> N-Acetyl-L-glutamate 5-phosphate + NADPH + H+ (R03443, EC 1.2.1.38). Catalysed by N-acetyl-gamma-glutamyl-phosphate reductase: argC (D3795_08020).
* 2-Oxoglutarate => Succinyl-CoA. 2-Oxoglutarate + CoA + NAD+ <=> Succinyl-CoA + CO2 + NADH + H+ (R08549, EC 1.2.1.105). Catalysed by 2-oxoglutarate dehydrogenase E1 component: sucA (D3795_04200); dihydrolipoyl dehydrogenase: lpdA (D3795_10850); 2-oxoglutarate dehydrogenase E2 component (dihydrolipoamide succinyltransferase): odhB (D3795_04195).
* 2-Oxoadipate => Glutaryl-CoA. 2-Oxoadipate + CoA + NAD+ <=> Glutaryl-CoA + CO2 + NADH + H+ (R01933, EC 1.2.1.-). Catalysed by dihydrolipoyl dehydrogenase: lpdA; 2-oxoglutarate dehydrogenase E2 component (dihydrolipoamide succinyltransferase): odhB.
* Pyruvate => Acetyl-CoA. Pyruvate + CoA + NAD+ <=> Acetyl-CoA + CO2 + NADH + H+ (R00209, EC 1.2.1.104). Catalysed by dihydrolipoyl dehydrogenase: lpdA; pyruvate dehydrogenase E2 component (dihydrolipoyllysine-residue acetyltransferase): aceF (D3795_10845).
* 3-Methyl-2-oxobutanoic acid => 2-Methylpropanoyl-CoA. 3-Methyl-2-oxobutanoic acid + CoA + NAD+ <=> 2-Methylpropanoyl-CoA + CO2 + NADH + H+ (R01210, EC 1.2.1.25). Catalysed by dihydrolipoyl dehydrogenase: lpdA; 2-oxoisovalerate dehydrogenase E1 component: D3795_08315.
* (S)-3-Methyl-2-oxopentanoic acid => (S)-2-Methylbutanoyl-CoA. (S)-3-Methyl-2-oxopentanoic acid + CoA + NAD+ <=> (S)-2-Methylbutanoyl-CoA + CO2 + NADH + H+ (R03171, EC 1.2.1.25). Catalysed by dihydrolipoyl dehydrogenase: lpdA; 2-oxoisovalerate dehydrogenase E1 component: D3795_08315.
* 4-Methyl-2-oxopentanoate => 3-Methylbutanoyl-CoA. 4-Methyl-2-oxopentanoate + CoA + NAD+ <=> 3-Methylbutanoyl-CoA + CO2 + NADH + H+ (R01651, EC 1.2.1.25). Catalysed by dihydrolipoyl dehydrogenase: lpdA; 2-oxoisovalerate dehydrogenase E1 component: D3795_08315.

Modules complete in this genome
* Ornithine biosynthesis, glutamate => ornithine (M00028)
* Citrate cycle, first carbon oxidation, oxaloacetate => 2-oxoglutarate (M00010)
* Citrate cycle, second carbon oxidation, 2-oxoglutarate => oxaloacetate (M00011)
